Pentose phosphate pathway in Streptomyces coelicolor A3(2)
Subsystem of Streptomyces coelicolor A3(2) SEED model (ModelSEED/ProjectNotebooks), a genome-scale metabolic model of Streptomyces coelicolor A3(2). It holds 5 reactions and 8 genes.

1. Sedoheptulose-7-phosphate:D-glyceraldehyde-3-phosphate, EC 2.2.1.1
   Glyceraldehyde3-phosphate + Sedoheptulose7-phosphate <-> ribose-5-phosphate + D-Xylulose5-phosphate  (cytosol)
   Genes: peg.1902 or peg.6435 or peg.6600

2. D-Fructose 6-phosphate:D-glyceraldehyde-3-phosphate glycolaldehyde, EC 2.2.1.1
   D-fructose-6-phosphate + Glyceraldehyde3-phosphate <-> D-Xylulose5-phosphate + D-Erythrose4-phosphate  (cytosol)
   Genes: peg.1902 or peg.6435 or peg.6600

3. D-Ribulose-5-phosphate 3-epimerase, EC 5.1.3.1
   D-Ribulose5-phosphate <-> D-Xylulose5-phosphate  (cytosol)
   Genes: peg.1431

4. Sedoheptulose-7-phosphate:D-glyceraldehyde-3-phosphate, EC 2.2.1.2
   Glyceraldehyde3-phosphate + Sedoheptulose7-phosphate <-> D-fructose-6-phosphate + D-Erythrose4-phosphate  (cytosol)
   Genes: peg.1903 or peg.6599

5. beta-D-Glucose-6-phosphate:NADP+ 1-oxoreductase, EC 1.1.1.49
   NADP + beta-D-Glucose 6-phosphate <-> NADPH + H+ + 6-phospho-D-glucono-1-5-lactone  (cytosol)
   Genes: peg.1904 or peg.6598